One subsystem of Gut microbiome atlas model msp_1344c, a genome-scale metabolic model of Bacteroides acidifaciens (metagenomic species pangenome msp_1344c): 12 reactions.
The model file names no subsystems; reactions are grouped by the subsystem or pathway that their identifiers have in BiGG, VMH, KEGG or MetaCyc, so a group may be only a fragment of its pathway.

- NADH + H+ + Dihydrofolate → NAD + Tetrahydrofolate in the cytosol. 5,6,7,8-Tetrahydrofolate:NAD+ oxidoreductase (EC 1.5.1.3), no gene assigned.
- 2 NADP + Tetrahydrofolate → 2 NADPH + 2 H+ + Folate in the cytosol. dihydrofolate reductase (EC 1.5.1.3), no gene assigned.
- 2 NAD + Tetrahydrofolate ⇌ 2 NADH + 2 H+ + Folate in the cytosol. 5,6,7,8-Tetrahydrofolate:NAD+ oxidoreductase (EC 1.5.1.3), no gene assigned.
- NADPH + H+ + Dihydrofolate → NADP + Tetrahydrofolate in the cytosol. 5,6,7,8-Tetrahydrofolate:NADP+ oxidoreductase (EC 1.5.1.3), no gene assigned.
- NADP + 5-10-Methylenetetrahydrofolate ⇌ NADPH + 5-10-Methenyltetrahydrofolate in the cytosol. 5,10-methylenetetrahydrofolate:NADP+ oxidoreductase (EC 1.5.1.5), no gene assigned.
- H2O + 5-10-Methenyltetrahydrofolate ⇌ H+ + 10-Formyltetrahydrofolate in the cytosol. 5,10-Methenyltetrahydrofolate 5-hydrolase(decyclizing) (EC 3.5.4.9, 6.3.4.3), no gene assigned.
- H2O + 5-10-Methenyltetrahydrofolate + GAR → 2 H+ + Tetrahydrofolate + N-Formyl-GAR in the cytosol. rxn03005 (EC 2.1.2.2), no gene assigned.
- NAD + Dihydrofolate → NADH + H+ + Folate in the cytosol. Dihydrofolate:NAD+ oxidoreductase (EC 1.5.1.3), no gene assigned.
- NADP + Dihydrofolate → NADPH + H+ + Folate in the cytosol. Dihydrofolate:NADP+ oxidoreductase (EC 1.5.1.3), no gene assigned.
- ATP + 5-Formyltetrahydrofolate → ADP + Phosphate + 5-10-Methenyltetrahydrofolate in the cytosol. 5-Formyltetrahydrofolate cyclo-ligase (ADP-forming) (EC 6.3.3.2), no gene assigned.
- L-Glutamate + 5-Formyltetrahydrofolate → H+ + Tetrahydrofolate + N-Formyl-L-glutamate in the cytosol. 5-Formyltetrahydrofolate:L-glutamate N-formiminotransferase (EC 2.1.2.5), no gene assigned.
- NADH + H+ + 5-10-Methylenetetrahydrofolate → NAD + 5-Methyltetrahydrofolate in the cytosol. 5-methyltetrahydrofolate:NAD+ oxidoreductase (EC 1.5.1.20), no gene assigned.

Subsystem: One carbon pool by folate